Organism: Saccharomyces cerevisiae S288C
Source: YMDB

Reactions of these enzymes among the pathway's metabolites:
1. PA(10:0/14:1(9Z)) + Hydrogen Ion + Cytidine triphosphate => Pyrophosphate + CDP-DG(10:0/14:1(9Z)); enzyme: Phosphatidate cytidylyltransferase (CDS1), Phosphatidate cytidylyltransferase, mitochondrial (TAM41)
2. CDP-DG(10:0/14:1(9Z)) + Glycerol 3-phosphate => PGP(16:0/16:0) + Hydrogen Ion + Cytidine monophosphate; enzyme: CDP-diacylglycerol--glycerol-3-phosphate 3-phosphatidyltransferase (PGS1)
3. PGP(16:0/16:0) + water => phosphate + PG(16:0/16:0); enzyme: Phosphatidylglycerophosphatase GEP4, mitochondrial (GEP4)
4. PG(16:0/16:0) + CDP-DG(16:1(9Z)/22:0) => Cytidine monophosphate + Hydrogen Ion + CL(10:0/14:1(9Z)/16:1(9Z)/22:0); enzyme: Cardiolipin synthase (CRD1)
5. CL(10:0/14:1(9Z)/16:1(9Z)/22:0) => 1-MLCL(0:0/10:0/14:1(9Z)/16:1(9Z)); enzyme: Cld1p (N1P9W4)
6. 2-MLCL(10:0/14:1(9Z)/16:1(9Z)/0:0) => CL(10:0/14:1(9Z)/16:1(9Z)/22:0); enzyme: Taz1p (N1NWI7)

Proteins:
Probable 1-acyl-sn-glycerol-3-phosphate acyltransferase (SLC1, YDL052C, P33333); Glycerol-3-phosphate O-acyltransferase 1 (GPT1, YBL011W, P32784); Glycerol-3-phosphate O-acyltransferase 2 (GPT2, YKR067W, P36148); Lysophospholipid acyltransferase (ALE1, YOR175C, Q08548); CDP-diacylglycerol--glycerol-3-phosphate 3-phosphatidyltransferase (PGS1, YCL004W, P25578); Phosphatidate cytidylyltransferase (CDS1, YBR029C, P38221); Cardiolipin synthase (CRD1, YDL142C, Q07560); Lipase 5 (TGL5, YOR081C, Q12043); Lipase 4 (TGL4, YKR089C, P36165); Phosphatidylglycerophosphatase GEP4, mitochondrial (GEP4, YHR100C, P38812); Taz1p (N1NWI7); Cld1p (N1P9W4); Mitochondrial distribution and morphology protein 35 (MDM35, YKL053C-A, O60200); Mitochondrial distribution and morphology protein 10 (MDM10, YAL010C, P18409); Maintenance of mitochondrial morphology protein 1 (MMM1, YLL006W, P41800); Mitochondrial distribution and morphology protein 34 (MDM34, YGL219C, P53083); Phosphatidate cytidylyltransferase, mitochondrial (TAM41, YGR046W, P53230); Protein UPS1, mitochondrial (UPS1, YLR193C, Q05776); Lysophosphatidic acid:oleoyl-CoA acyltransferase 1 (LOA1, YPR139C, Q06508); Mitochondrial distribution and morphology protein 12 (MDM12, YOL009C, Q92328)

Metabolites:
Coenzyme A; Glycerol 3-phosphate; Pyrophosphate; LPA(16:0/0:0); Cytidine triphosphate; Palmityl-CoA; Dihydroxyacetone phosphate; Cytidine monophosphate; NADPH; NADP; hexadec-2-enoyl-CoA; palmitoyl-CoA; hydron; water; phosphate; PA(16:0/16:1(9Z)); CL(10:0/14:1(9Z)/16:1(9Z)/22:0); 1-MLCL(0:0/10:0/14:1(9Z)/16:1(9Z)); 2-MLCL(10:0/14:1(9Z)/16:1(9Z)/0:0); CDP-DG(10:0/14:1(9Z)); CDP-DG(16:1(9Z)/22:0); PA(10:0/14:1(9Z)); PGP(16:0/16:0); PG(16:0/16:0); Glycerone phosphate

Pathway: Cardiolipin Biosynthesis CL(10:0/14:1(9Z)/16:1(9Z)/22:0) (PW004600)